A KEGG organism pathway
Organism: Rubrobacter xylanophilus (Prokaryotes > Bacteria > Actinomycetota > Rubrobacter) (part 2 of 2)
Projected from a reference pathway through KEGG orthologs, so not all of it need apply to this organism.

[Reaction sequence 12 (genes listed for only part of it)]
(4) Porphobilinogen => Hydroxymethylbilane. 4 Porphobilinogen + H2O <=> Hydroxymethylbilane + 4 Ammonia (R00084, EC 2.5.1.61). Catalysed by hydroxymethylbilane synthase: Rxyl_1978.
(5) Hydroxymethylbilane => Uroporphyrinogen III. Hydroxymethylbilane <=> Uroporphyrinogen III + H2O (R03165, EC 4.2.1.75). Catalysed by uroporphyrinogen III methyltransferase / synthase: Rxyl_1977.
(6) Uroporphyrinogen III => Precorrin 2. Reaction R03194 (Rxyl_1977), as in step 1 of reaction sequence 8.
(7) Precorrin 2 => Sirohydrochlorin. Reaction R03947 (Rxyl_1980), as in step 2 of reaction sequence 8.
(8) Sirohydrochlorin => Siroheme. Reaction R02864. No gene is listed for this step.

[Reaction sequence 13]
(1) L-Glutamine => Carbamoyl phosphate. 2 ATP + L-Glutamine + HCO3- + H2O <=> 2 ADP + Orthophosphate + L-Glutamate + Carbamoyl phosphate (R00575, EC 6.3.5.5). Catalysed by carbamoyl-phosphate synthase large subunit: Rxyl_1477; carbamoyl-phosphate synthase small subunit: Rxyl_1478.
(2) Carbamoyl phosphate => N-Carbamoyl-L-aspartate. Carbamoyl phosphate + L-Aspartate <=> Orthophosphate + N-Carbamoyl-L-aspartate (R01397, EC 2.1.3.2). Catalysed by aspartate carbamoyltransferase catalytic subunit: Rxyl_1480.
(3) N-Carbamoyl-L-aspartate => (S)-Dihydroorotate. (S)-Dihydroorotate + H2O <=> N-Carbamoyl-L-aspartate (R01993, EC 3.5.2.3). Catalysed by dihydroorotase: Rxyl_1479.
(4) (S)-Dihydroorotate => Orotate. (S)-Dihydroorotate + NAD+ <=> Orotate + H+ + NADH (R01869, EC 1.3.1.14). Catalysed by dihydroorotate dehydrogenase electron transfer subunit: Rxyl_1476; dihydroorotate dehydrogenase (NAD+) catalytic subunit: Rxyl_1475.
(5) Orotate + 5-Phospho-alpha-D-ribose 1-diphosphate => Orotidine 5'-phosphate. Orotidine 5'-phosphate + Diphosphate <=> Orotate + 5-Phospho-alpha-D-ribose 1-diphosphate (R01870, EC 2.4.2.10). Catalysed by orotate phosphoribosyltransferase: Rxyl_2302.
(6) Orotidine 5'-phosphate => UMP. Orotidine 5'-phosphate <=> UMP + CO2 (R00965, EC 4.1.1.23). Catalysed by orotidine-5'-phosphate decarboxylase: Rxyl_2300.

[Reaction sequence 14 (genes listed for only part of it)]
(1) Malonyl-[acyl-carrier protein] => Malonyl-[acp] methyl ester. Reaction R09543. No gene is listed for this step.
(2) Malonyl-[acp] methyl ester => 3-Ketoglutaryl-[acp] methyl ester. Malonyl-[acp] methyl ester + Malonyl-[acyl-carrier protein] <=> 3-Ketoglutaryl-[acp] methyl ester + CO2 + Acyl-carrier protein (R10115, EC 2.3.1.179). Catalysed by 3-oxoacyl-[acyl-carrier-protein] synthase II: Rxyl_1081, Rxyl_1383.
(3) 3-Ketoglutaryl-[acp] methyl ester => 3-Hydroxyglutaryl-[acp] methyl ester. 3-Ketoglutaryl-[acp] methyl ester + NADPH + H+ <=> 3-Hydroxyglutaryl-[acp] methyl ester + NADP+ (R10116, EC 1.1.1.100). Catalysed by 3-oxoacyl-[acyl-carrier protein] reductase: Rxyl_1381, Rxyl_2335, Rxyl_2394, Rxyl_2415, Rxyl_2740, Rxyl_3007.
(4) 3-Hydroxyglutaryl-[acp] methyl ester => Enoylglutaryl-[acp] methyl ester. 3-Hydroxyglutaryl-[acp] methyl ester <=> Enoylglutaryl-[acp] methyl ester + H2O (R10117, EC 4.2.1.59). Catalysed by 3-hydroxyacyl-[acyl-carrier-protein] dehydratase: Rxyl_1380.
(5) Enoylglutaryl-[acp] methyl ester => Glutaryl-[acp] methyl ester. Reaction R10118. No gene is listed for this step.
(6) Glutaryl-[acp] methyl ester => 3-Ketopimeloyl-[acp] methyl ester. Glutaryl-[acp] methyl ester + Malonyl-[acyl-carrier protein] <=> 3-Ketopimeloyl-[acp] methyl ester + CO2 + Acyl-carrier protein (R10119, EC 2.3.1.179). Catalysed by 3-oxoacyl-[acyl-carrier-protein] synthase II: Rxyl_1081, Rxyl_1383.
(7) 3-Ketopimeloyl-[acp] methyl ester => 3-Hydroxypimeloyl-[acp] methyl ester. 3-Ketopimeloyl-[acp] methyl ester + NADPH + H+ <=> 3-Hydroxypimeloyl-[acp] methyl ester + NADP+ (R10120, EC 1.1.1.100). Catalysed by 3-oxoacyl-[acyl-carrier protein] reductase: Rxyl_1381, Rxyl_2335, Rxyl_2394, Rxyl_2415, Rxyl_2740, Rxyl_3007.
(8) 3-Hydroxypimeloyl-[acp] methyl ester => Enoylpimeloyl-[acp] methyl ester. 3-Hydroxypimeloyl-[acp] methyl ester <=> Enoylpimeloyl-[acp] methyl ester + H2O (R10121, EC 4.2.1.59). Catalysed by 3-hydroxyacyl-[acyl-carrier-protein] dehydratase: Rxyl_1380.
(9) Enoylpimeloyl-[acp] methyl ester => Pimeloyl-[acyl-carrier protein] methyl ester. Reaction R10122. No gene is listed for this step.
(10) Pimeloyl-[acyl-carrier protein] methyl ester => Pimeloyl-[acyl-carrier protein]. Reaction R09725. No gene is listed for this step.

[Reaction sequence 15 (genes listed for only part of it)]
(1) Sulfur-carrier protein => Adenylyl-[sulfur-carrier protein]. Reaction R07459. No gene is listed for this step.
(2) Adenylyl-[sulfur-carrier protein] => Thiocarboxy-[sulfur-carrier protein]. [Enzyme]-S-sulfanylcysteine + Adenylyl-[sulfur-carrier protein] + Reduced acceptor <=> AMP + Thiocarboxy-[sulfur-carrier protein] + [Enzyme]-cysteine + Acceptor (R07461, EC 2.8.1.4). Catalysed by tRNA uracil 4-sulfurtransferase: Rxyl_2806.
(3) New starting compound: Glycine => Iminoglycine. Glycine + Oxygen <=> Iminoglycine + Hydrogen peroxide (R07463, EC 1.4.3.19). Catalysed by glycine oxidase: Rxyl_0462.
(4) 1-Deoxy-D-xylulose 5-phosphate + Iminoglycine + Thiocarboxy-[sulfur-carrier protein] => 2-[(2R,5Z)-2-Carboxy-4-methylthiazol-5(2H)-ylidene]ethyl phosphate. 1-Deoxy-D-xylulose 5-phosphate + Iminoglycine + Thiocarboxy-[sulfur-carrier protein] <=> 2-[(2R,5Z)-2-Carboxy-4-methylthiazol-5(2H)-ylidene]ethyl phosphate + Sulfur-carrier protein + 2 H2O (R10247, EC 2.8.1.10). Catalysed by thiazole synthase: Rxyl_2396.
(5) 2-[(2R,5Z)-2-Carboxy-4-methylthiazol-5(2H)-ylidene]ethyl phosphate => 2-(2-Carboxy-4-methylthiazol-5-yl)ethyl phosphate. Reaction R09977. No gene is listed for this step.
(6) New starting compound: Aminoimidazole ribotide => 4-Amino-2-methyl-5-(phosphooxymethyl)pyrimidine. Reaction R03472. No gene is listed for this step.
(7) 4-Amino-2-methyl-5-(phosphooxymethyl)pyrimidine => 4-Amino-5-hydroxymethyl-2-methylpyrimidine diphosphate. ATP + 4-Amino-2-methyl-5-(phosphooxymethyl)pyrimidine <=> ADP + 4-Amino-5-hydroxymethyl-2-methylpyrimidine diphosphate (R04509, EC 2.7.4.7). Catalysed by hydroxymethylpyrimidine/phosphomethylpyrimidine kinase: Rxyl_2791.
(8) 4-Amino-5-hydroxymethyl-2-methylpyrimidine diphosphate + 2-(2-Carboxy-4-methylthiazol-5-yl)ethyl phosphate => Thiamin monophosphate. 4-Amino-5-hydroxymethyl-2-methylpyrimidine diphosphate + 2-(2-Carboxy-4-methylthiazol-5-yl)ethyl phosphate <=> Thiamin monophosphate + Diphosphate + CO2 (R10712, EC 2.5.1.3). Catalysed by thiamine-phosphate pyrophosphorylase: Rxyl_2395, Rxyl_2788.
(9) Thiamin monophosphate => Thiamin diphosphate. ATP + Thiamin monophosphate <=> ADP + Thiamin diphosphate (R00617, EC 2.7.4.16). Catalysed by thiamine-monophosphate kinase: Rxyl_2786.

[Reaction sequence 16 (genes listed for only part of it)]
(1) 5-Amino-6-(1-D-ribitylamino)uracil => 5-Amino-5-(4-hydroxybenzyl)-6-(D-ribitylimino)-5,6-dihydrouracil. Reaction R12161. No gene is listed for this step.
(2) 5-Amino-5-(4-hydroxybenzyl)-6-(D-ribitylimino)-5,6-dihydrouracil => 7,8-Didemethyl-8-hydroxy-5-deazariboflavin. Reaction R12162. No gene is listed for this step.
(3) New starting compound: (2S)-2-Phospholactate => (2S)-Lactyl-2-diphospho-5'-guanosine. (2S)-2-Phospholactate + GTP <=> (2S)-Lactyl-2-diphospho-5'-guanosine + Diphosphate (R09397, EC 2.7.7.68). Catalysed by 2-phospho-L-lactate/phosphoenolpyruvate guanylyltransferase: Rxyl_0959.
(4) (2S)-Lactyl-2-diphospho-5'-guanosine + 7,8-Didemethyl-8-hydroxy-5-deazariboflavin => Coenzyme F420-0. 7,8-Didemethyl-8-hydroxy-5-deazariboflavin + (2S)-Lactyl-2-diphospho-5'-guanosine <=> Coenzyme F420-0 + GMP (R09398, EC 2.7.8.28). Catalysed by LPPG:FO 2-phospho-L-lactate transferase: Rxyl_0958.
(5) Coenzyme F420-0 => Coenzyme F420-1. Coenzyme F420-0 + GTP + L-Glutamate <=> Coenzyme F420-1 + GDP + Orthophosphate (R09399, EC 6.3.2.31). Catalysed by coenzyme F420-0:L-glutamate ligase / coenzyme F420-1:gamma-L-glutamate ligase: Rxyl_0961.
(6) Coenzyme F420-1 => Coenzyme F420. Coenzyme F420-1 + GTP + L-Glutamate <=> Coenzyme F420 + GDP + Orthophosphate (R09400, EC 6.3.2.34). Catalysed by coenzyme F420-0:L-glutamate ligase / coenzyme F420-1:gamma-L-glutamate ligase: Rxyl_0961.

[Reaction sequence 17 (genes listed for only part of it)]
(1) GTP => (8S)-3',8-Cyclo-7,8-dihydroguanosine 5'-triphosphate. GTP + S-Adenosyl-L-methionine + Reduced acceptor <=> (8S)-3',8-Cyclo-7,8-dihydroguanosine 5'-triphosphate + 5'-Deoxyadenosine + L-Methionine + Acceptor (R09394, EC 4.1.99.22). Catalysed by GTP 3',8-cyclase: Rxyl_1019.
(2) (8S)-3',8-Cyclo-7,8-dihydroguanosine 5'-triphosphate => Precursor Z. (8S)-3',8-Cyclo-7,8-dihydroguanosine 5'-triphosphate + H2O <=> Precursor Z + Diphosphate (R11372, EC 4.6.1.17). Catalysed by cyclic pyranopterin monophosphate synthase: Rxyl_1981.
(3) Precursor Z => Molybdopterin. Reaction R09395. No gene is listed for this step.
(4) Molybdopterin => Adenylated molybdopterin. ATP + Molybdopterin <=> Diphosphate + Adenylated molybdopterin (R09726, EC 2.7.7.75). Catalysed by molybdopterin adenylyltransferase: Rxyl_1122.
(5) Adenylated molybdopterin => Molybdoenzyme molybdenum cofactor. Adenylated molybdopterin + Molybdate <=> Molybdoenzyme molybdenum cofactor + AMP + H2O (R09735, EC 2.10.1.1). Catalysed by molybdopterin molybdotransferase: Rxyl_2986.

[Reaction sequence 18 (genes listed for only part of it)]
(1) L-Valine <=> 3-Methyl-2-oxobutanoic acid. L-Valine + 2-Oxoglutarate <=> 3-Methyl-2-oxobutanoic acid + L-Glutamate (R01214, EC 2.6.1.42). Catalysed by branched-chain amino acid aminotransferase: Rxyl_0760, Rxyl_3128.
(2) 3-Methyl-2-oxobutanoic acid => 2-Dehydropantoate. Reaction R01226. No gene is listed for this step.
(3) 2-Dehydropantoate => (R)-Pantoate. (R)-Pantoate + NADP+ <=> 2-Dehydropantoate + NADPH + H+ (R02472, EC 1.1.1.169). Catalysed by 2-dehydropantoate 2-reductase: Rxyl_0382, Rxyl_2991.
(4) New starting compound: L-Aspartate => beta-Alanine. Reaction R00489. No gene is listed for this step.
(5) (R)-Pantoate + beta-Alanine => Pantothenate. ATP + (R)-Pantoate + beta-Alanine <=> AMP + Diphosphate + Pantothenate (R02473, EC 6.3.2.1). Catalysed by pantoate--beta-alanine ligase: Rxyl_2469.

[Further reactions]
* L-Glutamate => L-Glutamyl-tRNA(Glu). tRNA(Glu) + L-Glutamate + ATP <=> L-Glutamyl-tRNA(Glu) + Diphosphate + AMP (R05578, EC 6.1.1.17). Catalysed by glutamyl-tRNA synthetase: Rxyl_2174, Rxyl_2856.
* 2-Methoxy-6-all-trans-polyprenyl-1,4-benzoquinol => 5-Methoxy-2-methyl-3-(all-trans-polyprenyl)benzene-1,4-diol. S-Adenosyl-L-methionine + 2-Methoxy-6-all-trans-polyprenyl-1,4-benzoquinol <=> S-Adenosyl-L-homocysteine + 5-Methoxy-2-methyl-3-(all-trans-polyprenyl)benzene-1,4-diol (R09737, EC 2.1.1.201). Catalysed by demethylmenaquinone methyltransferase / 2-methoxy-6-polyprenyl-1,4-benzoquinol methylase: Rxyl_1973.
* D-Fructose 6-phosphate => D-Mannose 6-phosphate. D-Mannose 6-phosphate <=> D-Fructose 6-phosphate (R00772, EC 5.3.1.8). Catalysed by mannose-6-phosphate isomerase: Rxyl_0182, Rxyl_2595.
* D-Mannose 1-phosphate => GDP-mannose. GTP + D-Mannose 1-phosphate <=> Diphosphate + GDP-mannose (R00885, EC 2.7.7.13). Catalysed by mannose-1-phosphate guanylyltransferase: Rxyl_1624.
* 7,8-Dihydroneopterin => 6-(Hydroxymethyl)-7,8-dihydropterin. 7,8-Dihydroneopterin <=> Glycolaldehyde + 6-(Hydroxymethyl)-7,8-dihydropterin (R03504, EC 4.1.2.25). Catalysed by 7,8-dihydroneopterin aldolase/epimerase/oxygenase: Rxyl_2579.
* 6-(Hydroxymethyl)-7,8-dihydropterin => Dihydropteroate. 6-(Hydroxymethyl)-7,8-dihydropterin + 4-Aminobenzoate <=> Dihydropteroate + H2O (R03066, EC 2.5.1.15). Catalysed by dihydropteroate synthase: Rxyl_2184.
* 6-Hydroxymethyl-7,8-dihydropterin diphosphate => Dihydropteroate. 6-Hydroxymethyl-7,8-dihydropterin diphosphate + 4-Aminobenzoate <=> Diphosphate + Dihydropteroate (R03067, EC 2.5.1.15). Catalysed by dihydropteroate synthase: Rxyl_2184.
* Dihydropteroate => Dihydrofolate. ATP + Dihydropteroate + L-Glutamate <=> ADP + Orthophosphate + Dihydrofolate (R02237, EC 6.3.2.12, 6.3.2.17). Catalysed by dihydrofolate synthase / folylpolyglutamate synthase: Rxyl_1534.
* UDP-glucose => UDP-glucuronate. UDP-glucose + H2O + 2 NAD+ <=> UDP-glucuronate + 2 NADH + 2 H+ (R00286, EC 1.1.1.22). Catalysed by UDPglucose 6-dehydrogenase: Rxyl_3115.
* Pyridoxine phosphate => Pyridoxal phosphate. Pyridoxine phosphate + Oxygen <=> Hydrogen peroxide + Pyridoxal phosphate (R00278, EC 1.4.3.5). Catalysed by pyridoxamine 5'-phosphate oxidase: Rxyl_2372.
* 6-Amino-6-deoxyfutalosine => Futalosine. 6-Amino-6-deoxyfutalosine + H2O <=> Futalosine + Ammonia (R10695, EC 3.5.4.40). Catalysed by aminodeoxyfutalosine deaminase: Rxyl_1971.
* (2R)-O-Phospho-3-sulfolactate => (2R)-3-Sulfolactate. (2R)-O-Phospho-3-sulfolactate + H2O <=> (2R)-3-Sulfolactate + Orthophosphate (R05789, EC 3.1.3.71). Catalysed by 2-phosphosulfolactate phosphatase: Rxyl_0750, Rxyl_2338.
* 3-Aminopropanal => beta-Alanine. 3-Aminopropanal + NAD+ + H2O <=> beta-Alanine + NADH + H+ (R00904, EC 1.2.1.3). Catalysed by aldehyde dehydrogenase (NAD+): Rxyl_2380.
* Siroheme => 12,18-Didecarboxysiroheme. Siroheme <=> 12,18-Didecarboxysiroheme + 2 CO2 (R12000, EC 4.1.1.111). Catalysed by siroheme decarboxylase: Rxyl_0505.
* Dihydrolipoylprotein => Enzyme N6-(dihydrolipoyl)lysine. Dihydrolipoylprotein + Lipoyl-carrier protein E2 <=> Glycine cleavage system H + Enzyme N6-(dihydrolipoyl)lysine (R12432, EC 2.3.1.204). Catalysed by lipoyl-[GcvH]:protein N-lipoyltransferase: Rxyl_0058, Rxyl_0957.
* D-Ribose 5-phosphate + D-Glyceraldehyde 3-phosphate + L-Glutamine => Pyridoxal phosphate. D-Ribose 5-phosphate + D-Glyceraldehyde 3-phosphate + L-Glutamine <=> Pyridoxal phosphate + L-Glutamate + 3 H2O + Orthophosphate (R10089, EC 4.3.3.6). Catalysed by pyridoxal 5'-phosphate synthase pdxS subunit: Rxyl_1316; pyridoxal 5'-phosphate synthase pdxT subunit: Rxyl_1317.
* 7,8-Dihydroneopterin 3'-triphosphate => 7,8-Dihydroneopterin. 7,8-Dihydroneopterin 3'-triphosphate + 3 H2O <=> 7,8-Dihydroneopterin + 3 Orthophosphate (R04620, EC 3.1.3.1). Catalysed by alkaline phosphatase D: Rxyl_0308, Rxyl_0310.
* Chorismate => 4-Amino-4-deoxychorismate. Chorismate + L-Glutamine <=> 4-Amino-4-deoxychorismate + L-Glutamate (R01716, EC 2.6.1.85). Catalysed by para-aminobenzoate synthetase component I: Rxyl_0761.
* Phylloquinone => Phylloquinol. Phylloquinone + NADH + H+ <=> Phylloquinol + NAD+ (R03816, EC 1.6.5.2). Catalysed by NAD(P)H dehydrogenase (quinone): Rxyl_1050.
* GTP => 7,8-Dihydroneopterin 3'-triphosphate. GTP + H2O <=> 7,8-Dihydroneopterin 3'-triphosphate + Formate (R00424, EC 3.5.4.16). Catalysed by GTP cyclohydrolase IA: Rxyl_1171.
* 7,8-Dihydroneopterin 3'-triphosphate => 6-Pyruvoyltetrahydropterin. 7,8-Dihydroneopterin 3'-triphosphate <=> 6-Pyruvoyltetrahydropterin + Triphosphate (R04286, EC 4.2.3.12). Catalysed by 6-pyruvoyltetrahydropterin/6-carboxytetrahydropterin synthase: Rxyl_2576.
* 4-Methyl-5-(2-phosphooxyethyl)thiazole + 4-Amino-5-hydroxymethyl-2-methylpyrimidine diphosphate => Thiamin monophosphate. 4-Amino-5-hydroxymethyl-2-methylpyrimidine diphosphate + 4-Methyl-5-(2-phosphooxyethyl)thiazole <=> Diphosphate + Thiamin monophosphate (R03223, EC 2.5.1.3). Catalysed by thiamine-phosphate pyrophosphorylase: Rxyl_2395, Rxyl_2788.
* Menaquinone => Menaquinol. Menaquinone + H+ + NADH <=> Menaquinol + NAD+ (R02964, EC 1.6.5.2). Catalysed by NAD(P)H dehydrogenase (quinone): Rxyl_1050.
* NAD+ => NADP+. ATP + NAD+ <=> ADP + NADP+ (R00104, EC 2.7.1.23). Catalysed by NAD+ kinase: Rxyl_1454.
* Tetrahydrofolate <=> THF-L-glutamate. ATP + Tetrahydrofolate + L-Glutamate <=> ADP + Orthophosphate + THF-L-glutamate (R00942, EC 6.3.2.17). Catalysed by dihydrofolate synthase / folylpolyglutamate synthase: Rxyl_1534.
* Thiamine => 5-(2-Hydroxyethyl)-4-methylthiazole + 4-Amino-5-hydroxymethyl-2-methylpyrimidine. Thiamine + H2O <=> 4-Amino-5-hydroxymethyl-2-methylpyrimidine + 5-(2-Hydroxyethyl)-4-methylthiazole + H+ (R02133, EC 3.5.99.2). Catalysed by thiaminase (transcriptional activator TenA): Rxyl_2784.
* 4-Amino-5-hydroxymethyl-2-methylpyrimidine => 4-Amino-2-methyl-5-(phosphooxymethyl)pyrimidine. ATP + 4-Amino-5-hydroxymethyl-2-methylpyrimidine <=> ADP + 4-Amino-2-methyl-5-(phosphooxymethyl)pyrimidine (R03471, EC 2.7.1.49). Catalysed by hydroxymethylpyrimidine/phosphomethylpyrimidine kinase: Rxyl_2791.
* 5-(2-Hydroxyethyl)-4-methylthiazole => 4-Methyl-5-(2-phosphooxyethyl)thiazole. ATP + 5-(2-Hydroxyethyl)-4-methylthiazole <=> ADP + 4-Methyl-5-(2-phosphooxyethyl)thiazole (R04448, EC 2.7.1.50). Catalysed by hydroxyethylthiazole kinase: Rxyl_2790.
* Enzyme N6-(dihydrolipoyl)lysine <=> Enzyme N6-(lipoyl)lysine. Enzyme N6-(dihydrolipoyl)lysine + NAD+ <=> Enzyme N6-(lipoyl)lysine + NADH + H+ (R07618, EC 1.8.1.4). Catalysed by dihydrolipoyl dehydrogenase: Rxyl_2549.
* Pyridoxal <=> Pyridoxal phosphate. ATP + Pyridoxal <=> ADP + Pyridoxal phosphate (R00174, EC 2.7.1.35). Catalysed by pyridoxine kinase: Rxyl_0612.
* L-Methionine => S-Adenosyl-L-methionine. Orthophosphate + Diphosphate + S-Adenosyl-L-methionine <=> ATP + L-Methionine + H2O (R00177, EC 2.5.1.6). Catalysed by S-adenosylmethionine synthetase: Rxyl_1470.
* Nicotinate => Nicotinate D-ribonucleotide. Nicotinate D-ribonucleotide + Diphosphate + ADP + Orthophosphate <=> Nicotinate + 5-Phospho-alpha-D-ribose 1-diphosphate + ATP + H2O + H+ (R01724, EC 6.3.4.21). Catalysed by nicotinate phosphoribosyltransferase: Rxyl_1267.
* Cob(I)alamin => Cobamide coenzyme. ATP + Cob(I)alamin <=> Triphosphate + Cobamide coenzyme (R01492, EC 2.5.1.17). Catalysed by cob(I)alamin adenosyltransferase: Rxyl_0212; cob(I)alamin adenosyltransferase: Rxyl_0637.
* Pyridoxine <=> Pyridoxine phosphate. ATP + Pyridoxine <=> ADP + Pyridoxine phosphate (R01909, EC 2.7.1.35). Catalysed by pyridoxine kinase: Rxyl_0612.
* L-Cysteine => [Enzyme]-S-sulfanylcysteine. [Enzyme]-cysteine + L-Cysteine <=> [Enzyme]-S-sulfanylcysteine + L-Alanine (R07460, EC 2.8.1.7). Catalysed by cysteine desulfurase: Rxyl_0109, Rxyl_1353.
* Octanoic acid => [Lipoyl-carrier protein E2]-N6-octanoyl-L-lysine. ATP + Octanoic acid + Lipoyl-carrier protein E2 <=> [Lipoyl-carrier protein E2]-N6-octanoyl-L-lysine + AMP + Diphosphate (R12429, EC 6.3.1.20). Catalysed by lipoate---protein ligase: Rxyl_0450.
* THF-polyglutamate <=> THF-polyglutamate. ATP + THF-polyglutamate(n) + L-Glutamate <=> ADP + Orthophosphate + THF-polyglutamate(n+1) (R04241, EC 6.3.2.17). Catalysed by dihydrofolate synthase / folylpolyglutamate synthase: Rxyl_1534.

[Other genes on the map]
* Rxyl_2183: 2-amino-4-hydroxy-6-hydroxymethyldihydropteridine pyrophosphokinase [K00950; EC 2.7.6.3]

The pathway described above: Biosynthesis of cofactors - Rubrobacter xylanophilus
KEGG pathway rxy01240

[Modules complete in this genome]
* Adenine ribonucleotide biosynthesis, IMP => ADP,ATP (M00049)
* Pyrimidine ribonucleotide biosynthesis, UMP => UDP/UTP,CDP/CTP (M00052)
* C1-unit interconversion, prokaryotes (M00140)
* NAD biosynthesis, aspartate => quinolinate => NAD (M00115)
* Coenzyme A biosynthesis, pantothenate => CoA (M00120)
* Cobalamin biosynthesis, cobyrinate a,c-diamide => cobalamin (M00122)
* Lipoic acid biosynthesis, plants and bacteria, octanoyl-ACP => dihydrolipoyl-E2/H (M00881)
* Pyridoxal phosphate biosynthesis, R5P + glyceraldehyde-3P + glutamine => pyridoxal-P (M00916)
